One subsystem of metacyc_16_0_correct_with_REVERSE (sthiele/pyasp), a genome-scale metabolic model of an organism or community that the file does not name: 5 reactions.
The model file names no subsystems; reactions are grouped by the subsystem or pathway that their identifiers have in BiGG, VMH, KEGG or MetaCyc, so a group may be only a fragment of its pathway.

- ATP: C10H12N5O13P3 + GDP: C10H12N5O11P2 → AMP: C10H12N5O7P + ppGpp: C10H12N5O17P4 in the CCO-CYTOSOL. GDP diphosphokinase, no gene assigned.
- ppGpp: C10H12N5O17P4 + H2O: H2O → H+: H + diphosphate: HO7P2 + GDP: C10H12N5O11P2 in the CCO-CYTOSOL. Guanosine-3',5'-bis(diphosphate) 3'-pyrophosphohydrolase, no gene assigned.
- GTP: C10H12N5O14P3 + ATP: C10H12N5O13P3 → pppGpp: C10H12N5O20P5 + AMP: C10H12N5O7P in the CCO-CYTOSOL. ATP:GTP 3'-pyrophosphotransferase, no gene assigned.
- pppGpp: C10H12N5O20P5 + H2O: H2O → H+: H + GTP: C10H12N5O14P3 + diphosphate: HO7P2 in the CCO-CYTOSOL. guanosine 3'-diphosphate 5'-triphosphate 3'-diphosphatase, no gene assigned.
- H2O: H2O + pppGpp: C10H12N5O20P5 → H+: H + phosphate: HO4P + ppGpp: C10H12N5O17P4 in the CCO-CYTOSOL. Guanosine 3'-diphosphate 5'-triphosphate 5'-phosphohydrolase, no gene assigned.

Subsystem: ppGpp biosynthesis